Valine, leucine and isoleucine biosynthesis in Alteromonas macleodii
Subsystem of MIT1002_MajorityRule_SEED_model (C-CoMP-STC/GEM-mit1002), a genome-scale metabolic model of Alteromonas macleodii. It holds 13 reactions and 9 genes.
The model file names no subsystems; reactions are grouped by the subsystem or pathway that their identifiers have in BiGG, VMH, KEGG or MetaCyc, so a group may be only a fragment of its pathway.

reaction | equation | compartment | EC | gene rule | PMID
rxn03435_c0: 2 3 Dihydroxy 3 methylpentanoate NADP plus oxidoreductase isomerizing | NADP + 2,3-Dihydroxy-3-methylvalerate ⇌ NADPH + H+ + (R)-3-Hydroxy-3-methyl-2-oxopentanoate | cytosol_0 | 1.1.1.86 | MIT1002_04045 | -
rxn03436_c0: (S)-2-Aceto-2-hydroxybutanoate:NADP+ oxidoreductase (isomerizing) | 2-Aceto-2-hydroxybutanoate ⇌ (R)-3-Hydroxy-3-methyl-2-oxopentanoate | cytosol_0 | 1.1.1.86, 5.4.99.3 | MIT1002_04045 | -
rxn00904_c0: L-Valine:pyruvate aminotransferase | Pyruvate + L-Valine ⇌ L-Alanine + 3-Methyl-2-oxobutanoate | cytosol_0 | 2.6.1.66 | MIT1002_02344 | -
rxn00902_c0: acetyl CoA 3 methyl 2 oxobutanoate C acetyltransferase thioester hydrolysing carboxymethyl forming | H2O + Acetyl-CoA + 3-Methyl-2-oxobutanoate → CoA + H+ + 2-Isopropylmalate | cytosol_0 | 2.3.3.13, 4.1.3.12 | MIT1002_00949 | -
rxn02789_c0: 2-Isopropylmalate hydro-lyase | 2-Isopropylmalate ⇌ H2O + 2-Isopropylmaleate | cytosol_0 | 4.2.1.33 | MIT1002_00946 or MIT1002_00947 | -
rxn02811_c0: 3-Isopropylmalate hydro-lyase | 3-Isopropylmalate ⇌ H2O + 2-Isopropylmaleate | cytosol_0 | 4.2.1.33 | MIT1002_00947 or MIT1002_00946 | -
rxn03062_c0: 3-Isopropylmalate:NAD+ oxidoreductase | NAD + 3-Isopropylmalate ⇌ NADH + H+ + 2-isopropyl-3-oxosuccinate | cytosol_0 | 1.1.1.85 | MIT1002_00948 | -
rxn01208_c0: 2-Oxo-4-methyl-3-carboxypentanoate decarboxylation | H+ + 2-isopropyl-3-oxosuccinate → CO2 + 4MOP | cytosol_0 | - | unknown gene | -
rxn01573_c0: L-Isoleucine:NAD+ oxidoreductase(deaminating) | H2O + NAD + L-Isoleucine ⇌ NADH + NH3 + H+ + 3MOP | cytosol_0 | 1.4.1.9 | MIT1002_01151 | -
rxn03437_c0: 2 3 Dihydroxy 3 methylpentanoate hydro lyase | 2,3-Dihydroxy-3-methylvalerate → H2O + 3MOP | cytosol_0 | 4.2.1.9 | MIT1002_04041 | -
rxn00735_c0: 2R 3S 3 methylmalate NAD plus oxidoreductase | NADH + CO2 + 2-Oxobutyrate ⇌ NAD + D-erythro-3-Methylmalate | cytosol_0 | 1.1.1.85 | MIT1002_00948 | -
rxn03068_c0: 2 3 Dihydroxy 3 methylbutanoate NADP plus oxidoreductase isomerizing | NADP + 2,3-Dihydroxy-isovalerate ⇌ NADPH + H+ + 2-Oxo-3-hydroxyisovalerate | cytosol_0 | 1.1.1.86 | MIT1002_04045 | -
rxn08043_c0: pyruvate 2 oxobutanoate acetaldehydetransferase decarboxylating | Pyruvate + H+ + 2-Oxobutyrate → CO2 + 2-Aceto-2-hydroxybutanoate | cytosol_0 | 2.2.1.6 | MIT1002_03780 | -

Genes: MIT1002_00949, MIT1002_04045, MIT1002_02344, MIT1002_00947, MIT1002_00946, MIT1002_00948, MIT1002_01151, MIT1002_04041, MIT1002_03780